One subsystem of L_acidophilus_NCFM (cumbof/muODE), a genome-scale metabolic model of an organism or community that the file does not name: 8 reactions and 2 genes.

1. pyruvate:thiamin diphosphate acetaldehydetransferase (decarboxylating), EC 2.2.1.6
   H+ + Pyruvate + TPP -> CO2 + 2-Hydroxyethyl-ThPP  (cytosol)
   Genes: NC_006814_3_1875

2. pyruvate:NAD+ 2-oxidoreductase (CoA-acetylating), EC 1.2.1.104
   Pyruvate + NAD + CoA -> CO2 + NADH + Acetyl-CoA  (cytosol)
   Genes: NC_006814_3_1154 or NC_006814_3_1875

3. glycine synthase, EC 1.8.1.4
   NAD + Glycine + Tetrahydrofolate -> CO2 + NADH + NH3 + 5-10-Methylenetetrahydrofolate  (cytosol)

4. Dihydrolipoamide:NAD+ oxidoreductase, EC 1.8.1.4
   NAD + Dihydrolipoamide <-> H+ + NADH + Lipoamide  (cytosol)
   Genes: NC_006814_3_1154

5. 2-oxoadipate dehydrogenase complex, EC 1.8.1.4
   H+ + NAD + CoA + 2-Oxoadipate -> CO2 + NADH + Glutaryl-CoA  (cytosol)
   Genes: NC_006814_3_1154

6. dihydrolipoylprotein:NAD+ oxidoreductase, EC 1.8.1.4
   NAD + Dihydrolipolprotein <-> H+ + NADH + Lipoylprotein  (cytosol)
   Genes: NC_006814_3_1154

7. 2-Oxoglutarate dehydrogenase complex, EC 1.8.1.4
   NAD + CoA + 2-Oxoglutarate -> CO2 + NADH + Succinyl-CoA  (cytosol)
   Genes: NC_006814_3_1154

8. enzyme N6-(dihydrolipoyl)lysine:NAD+ oxidoreductase, EC 1.8.1.4
   NAD + Dihydrolipoamide-E <-> H+ + NADH + Enzyme N6-(lipoyl)lysine  (cytosol)
   Genes: NC_006814_3_1154

Genes: NC_006814_3_1875, NC_006814_3_1154

Subsystem: pyruvate decarboxylation to acetyl CoA